Path2Models BMID000000141561: Galactose metabolism
Organism: Lactobacillus reuteri (strain ATCC 55730 / SD2112)
20 reactions and 18 genes.
The model assigns no subsystems; reactions are grouped by the KEGG pathway of their KEGG reaction, so a group may be only a fragment of its pathway. Arrows are two-way because the pipeline did not curate directions.

1. alpha-D-Glucose 1-phosphate 1,6-phosphomutase (MNXR34277_i), EC 5.4.2.10, 5.4.2.2, 5.4.2.5, 5.4.2.6, 5.4.2.8
   alpha-D-glucose 6-phosphate(2-) <=> alpha-D-glucose 1-phosphate(2-)  (intracellular)
   Genes: HMPREF0538_21591 or MetaCyc_GH1M_1660_MONOMER

2. UTP:alpha-D-glucose-1-phosphate uridylyltransferase (MNXR37123_i), EC 2.7.7.9
   H(+) + diphosphate(3-) + UDP-D-glucose(2-) <=> H(+) + UTP (3-) + alpha-D-glucose 1-phosphate(2-)  (intracellular)
   Genes: HMPREF0538_21583 or MetaCyc_GH1M_1652_MONOMER

3. UDP-glucose:alpha-D-galactose-1-phosphate uridylyltransferase (MNXR56013_i), EC 2.7.7.12
   alpha-D-galactose 1-phosphate(2-) + UDP-D-glucose(2-) <=> alpha-D-glucose 1-phosphate(2-) + UDP-alpha-D-galactose  (intracellular)
   Genes: HMPREF0538_20965 or MetaCyc_GH1M_1008_MONOMER

4. UDP-glucose 4-epimerase (MNXR55998_i), EC 5.1.3.2
   UDP-D-glucose(2-) <=> UDP-alpha-D-galactose  (intracellular)
   Genes: HMPREF0538_20112 or HMPREF0538_21547 or MetaCyc_GH1M_122_MONOMER or MetaCyc_GH1M_1616_MONOMER

5. UTP:alpha-D-galactose-1-phosphate uridylyltransferase (MNXR55540_i), EC 2.7.7.10
   H(+) + diphosphate(3-) + UDP-alpha-D-galactose <=> H(+) + UTP (3-) + alpha-D-galactose 1-phosphate(2-)  (intracellular)
   Genes: HMPREF0538_20965 or MetaCyc_GH1M_1008_MONOMER

6. ATP:D-galactose 1-phosphotransferase (MNXR32659_i), EC 2.7.1.6
   H(+) + alpha-D-galactose 1-phosphate(2-) + ADP <=> ATP + D-galactopyranose  (intracellular)
   Genes: HMPREF0538_20966

7. R03634 (MNXR35877_i), EC 3.2.1.22
   raffinose + D-galactopyranose <=> stachyose + H2O  (intracellular)
   Genes: HMPREF0538_22175

8. R05549 (MNXR59878_i), EC 3.2.1.22
   melibiose + D-galactopyranose <=> manninotriose + H2O  (intracellular)
   Genes: HMPREF0538_22175

9. Raffinose galactohydrolase (MNXR32322_i), EC 3.2.1.22
   H2O + raffinose <=> sucrose + D-galactopyranose  (intracellular)
   Genes: HMPREF0538_22175

10. Galactosylglycerol galactohydrolase (MNXR31560_i), EC 3.2.1.22
   H2O + 3-beta-D-galactosyl-sn-glycerol <=> alditol + D-galactopyranose  (intracellular)
   Genes: HMPREF0538_22175

11. Epimelibiose galactohydrolase (MNXR31168_i), EC 3.2.1.22
   H2O + Epimelibiose <=> D-mannopyranose + D-galactopyranose  (intracellular)
   Genes: HMPREF0538_22175

12. Melibiitol galactohydrolase (MNXR55703_i), EC 3.2.1.22
   H2O + 1-O-β-D-glucopyranosyl-D-mannitol <=> D-glucitol + D-galactopyranose  (intracellular)
   Genes: HMPREF0538_22175

13. 3-O-alpha-D-Galactosyl-1D-myo-inositol galactohydrolase (MNXR31508_i), EC 3.2.1.22
   H2O + alpha-D-galactosyl-(1->3)-1D-myo-inositol <=> myo-inositol + D-galactopyranose  (intracellular)
   Genes: HMPREF0538_22175

14. Galactan galactohydrolase (MNXR59222_i), EC 3.2.1.23
   H2O + galactan <=> galactan + D-galactopyranose  (intracellular)
   Genes: HMPREF0538_20141

15. melibiose galactohydrolase (MNXR31035_i), EC 3.2.1.20, 3.2.1.22
   melibiose + H2O <=> D-glucopyranose + D-galactopyranose  (intracellular)
   Genes: HMPREF0538_22175

16. sucrose glucohydrolase (MNXR55928_i), EC 3.2.1.10, 3.2.1.20, 3.2.1.26, 3.2.1.48
   sucrose + H2O <=> beta-D-fructofuranose + D-glucopyranose  (intracellular)
   Genes: HMPREF0538_20045 or HMPREF0538_21225

17. UDP-D-galactopyranose furanomutase (MNXR55999_i), EC 5.4.99.9
   UDP-alpha-D-galactose <=> UDP-alpha-D-galactofuranose  (intracellular)
   Genes: MetaCyc_GH1M_411_MONOMER

18. ATP:alpha-D-glucose 6-phosphotransferase (MNXR14890_i), EC 2.7.1.1, 2.7.1.2
   H(+) + alpha-D-glucose 6-phosphate(2-) + ADP <=> ATP + alpha-D-glucose  (intracellular)
   Genes: HMPREF0538_20216

19. alpha-D-Glucose 6-phosphate phosphohydrolase (MNXR14892_i), EC 3.1.3.9
   H2O + alpha-D-glucose 6-phosphate(2-) <=> phosphate + alpha-D-glucose  (intracellular)
   Genes: HMPREF0538_20216

20. Protein-N(pai)-phosphohistidine:sugar N(pai)-phosphotransferase (MNXR16200_i), EC 2.7.1.69
   2 H(+) + galactitol 1-phosphate + Protein histidine <=> galactitol + Protein N(pi)-phospho-L-histidine  (intracellular)
   Genes: HMPREF0538_20846